Cardiolipin Biosynthesis CL(i-14:0/17:0/20:0/i-21:0) (PW323176)

Organism: Mus musculus
Category: Metabolic
Propagated by homology from PW239202

Description:
Cardiolipin (CL) is an important component of the inner mitochondrial membrane where it constitutes about 20% of the total lipid composition. It is essential for the optimal function of numerous enzymes that are involved in mitochondrial energy metabolism (Wikipedia). Cardiolipin biosynthesis occurs mainly in the mitochondria, but there also exists an alternative synthesis route for CDP-diacylglycerol that takes place in the endoplasmic reticulum. This second route may supplement this pathway. All membrane-localized enzymes are coloured dark green in the image. First, dihydroxyacetone phosphate (or glycerone phosphate) from glycolysis is used by the cytosolic enzyme glycerol-3-phosphate dehydrogenase [NAD(+)] to synthesize sn-glycerol 3-phosphate. Second, the mitochondrial outer membrane enzyme glycerol-3-phosphate acyltransferase esterifies an acyl-group to the sn-1 position of sn-glycerol 3-phosphate to form 1-acyl-sn-glycerol 3-phosphate (lysophosphatidic acid or LPA). Third, the enzyme 1-acyl-sn-glycerol-3-phosphate acyltransferase converts LPA into phosphatidic acid (PA or 1,2-diacyl-sn-glycerol 3-phosphate) by esterifying an acyl-group to the sn-2 position of the glycerol backbone. PA is then transferred to the inner mitochondrial membrane to continue cardiolipin synthesis. Fourth, magnesium-dependent phosphatidate cytidylyltransferase catalyzes the conversion of PA into CDP-diacylglycerol. Fifth, CDP-diacylglycerol--glycerol-3-phosphate 3-phosphatidyltransferase synthesizes phosphatidylglycerophosphate (PGP). Sixth, phosphatidylglycerophosphatase and protein-tyrosine phosphatase dephosphorylates PGP to form phosphatidylglycerol (PG). Last, cardiolipin synthase catalyzes the synthesis of cardiolipin by transferring a phosphatidyl group from a second CDP-diacylglycerol to PG. It requires a divalent metal cation cofactor.

Reactions among these elements:
1. Dihydroxyacetone phosphate + NADH => Glycerol 3-phosphate + NAD; catalyst: Glycerol-3-phosphate dehydrogenase [NAD(+)], cytoplasmic (Gpd1)
2. Isotetradecanoyl-CoA + Glycerol 3-phosphate => Coenzyme A + LysoPA(i-14:0/0:0); catalyst: Glycerol-3-phosphate acyltransferase

Proteins:
Glycerol-3-phosphate dehydrogenase [NAD(+)], cytoplasmic (Gpd1, P13707); Glycerol-3-phosphate dehydrogenase [NAD(+)], cytoplasmic (Gpd1, Q5DTS5); 1-Acyl-sn-glycerol-3-phosphate acyltransferase epsilon (Agpat5, Q9D1E8); 1-acyl-sn-glycerol-3-phosphate acyltransferase epsilon (Agpat5, Q8CGN6); Phosphatidate cytidylyltransferase 2 (Cds2, Q99L43); Phosphatidate cytidylyltransferase 2 (Cds2, Q6NSU1); CDP-diacylglycerol--glycerol-3-phosphate 3-phosphatidyltransferase, mitochondrial (Pgs1, Q8BHF7); CDP-diacylglycerol--glycerol-3-phosphate 3-phosphatidyltransferase, mitochondrial (Pgs1, Q8R4R7); Phosphatidylglycerophosphatase and protein-tyrosine phosphatase 1 (Ptpmt1, Q66GT5); Phosphatidylglycerophosphatase and protein-tyrosine phosphatase 1 (Ptpmt1, Q9D622); Glycerol-3-phosphate acyltransferase; Cardiolipin synthase

Genes in the diagram:
Gpam, Crls1

Metabolites:
Coenzyme A; Cytidine monophosphate; Cytidine triphosphate; Dihydroxyacetone phosphate; Glycerol 3-phosphate; Heptadecanoyl-CoA; Hydrogen Ion; Isotetradecanoyl-CoA; LysoPA(i-14:0/0:0); NAD; NADH; PG(16:0/16:0); Phosphate; Pyrophosphate; Water